Pathway: Valine, leucine and isoleucine biosynthesis - Micromonospora sp. B006
KEGG pathway micb00290
Organism: Micromonospora sp. B006 (Prokaryotes > Bacteria > Actinomycetota > Micromonospora)
The steps and any description are KEGG's general ones. This genome's genes are matched to them by orthology.
Class: Metabolism > Amino acid metabolism

[Valine/isoleucine biosynthesis, pyruvate => valine / 2-oxobutanoate => isoleucine (module M00019, complete in this genome)]
1) Pyruvate => (S)-2-Acetolactate. (S)-2-Acetolactate + CO2 <=> 2 Pyruvate (R00226, EC 2.2.1.6). Catalysed by acetolactate synthase I/II/III large subunit: MicB006_1321; acetolactate synthase I/III small subunit: MicB006_1322.
2) (S)-2-Acetolactate <=> 3-Hydroxy-3-methyl-2-oxobutanoic acid (R05071, EC 1.1.1.86). Catalysed by ketol-acid reductoisomerase: MicB006_1323.
3) 3-Hydroxy-3-methyl-2-oxobutanoic acid <=> (R)-2,3-Dihydroxy-3-methylbutanoate. (R)-2,3-Dihydroxy-3-methylbutanoate + NADP+ <=> 3-Hydroxy-3-methyl-2-oxobutanoic acid + NADPH + H+ (R04440, EC 1.1.1.86). Catalysed by ketol-acid reductoisomerase: MicB006_1323.
  Alternative to steps 2-3: (S)-2-Acetolactate => (R)-2,3-Dihydroxy-3-methylbutanoate. (R)-2,3-Dihydroxy-3-methylbutanoate + NADP+ <=> (S)-2-Acetolactate + NADPH + H+ (R04439, EC 1.1.1.86). Catalysed by ketol-acid reductoisomerase: MicB006_1323.
4) (R)-2,3-Dihydroxy-3-methylbutanoate => 3-Methyl-2-oxobutanoic acid. (R)-2,3-Dihydroxy-3-methylbutanoate <=> 3-Methyl-2-oxobutanoic acid + H2O (R04441, EC 4.2.1.9). Catalysed by dihydroxy-acid dehydratase: MicB006_1319.
5) 3-Methyl-2-oxobutanoic acid => L-Valine. L-Valine + 2-Oxoglutarate <=> 3-Methyl-2-oxobutanoic acid + L-Glutamate (R01214, EC 2.6.1.42). Catalysed by branched-chain amino acid aminotransferase: MicB006_1329.
6) New starting compound: 2-Oxobutanoate => (S)-2-Aceto-2-hydroxybutanoate. Pyruvate + 2-Oxobutanoate <=> (S)-2-Aceto-2-hydroxybutanoate + CO2 (R08648, EC 2.2.1.6). Catalysed by acetolactate synthase I/II/III large subunit: MicB006_1321; acetolactate synthase I/III small subunit: MicB006_1322.
7) (S)-2-Aceto-2-hydroxybutanoate <=> (R)-3-Hydroxy-3-methyl-2-oxopentanoate (R05069, EC 1.1.1.86). Catalysed by ketol-acid reductoisomerase: MicB006_1323.
8) (R)-3-Hydroxy-3-methyl-2-oxopentanoate <=> (R)-2,3-Dihydroxy-3-methylpentanoate. (R)-2,3-Dihydroxy-3-methylpentanoate + NADP+ <=> (R)-3-Hydroxy-3-methyl-2-oxopentanoate + NADPH + H+ (R05068, EC 1.1.1.86). Catalysed by ketol-acid reductoisomerase: MicB006_1323.
9) (R)-2,3-Dihydroxy-3-methylpentanoate => (S)-3-Methyl-2-oxopentanoic acid. (R)-2,3-Dihydroxy-3-methylpentanoate <=> (S)-3-Methyl-2-oxopentanoic acid + H2O (R05070, EC 4.2.1.9). Catalysed by dihydroxy-acid dehydratase: MicB006_1319.
10) (S)-3-Methyl-2-oxopentanoic acid => L-Isoleucine. L-Isoleucine + 2-Oxoglutarate <=> (S)-3-Methyl-2-oxopentanoic acid + L-Glutamate (R02199, EC 2.6.1.42). Catalysed by branched-chain amino acid aminotransferase: MicB006_1329.

[Leucine biosynthesis, 2-oxoisovalerate => 2-oxoisocaproate (module M00432, complete in this genome)]
1) 3-Methyl-2-oxobutanoic acid + Acetyl-CoA => alpha-Isopropylmalate. alpha-Isopropylmalate + CoA <=> Acetyl-CoA + 3-Methyl-2-oxobutanoic acid + H2O (R01213, EC 2.3.3.13). Catalysed by 2-isopropylmalate synthase: MicB006_1988, MicB006_1334.
2) alpha-Isopropylmalate <=> (2R,3S)-3-Isopropylmalate. alpha-Isopropylmalate <=> 2-Isopropylmaleate + H2O (R03968, EC 4.2.1.33). Catalysed by 3-isopropylmalate/(R)-2-methylmalate dehydratase large subunit: MicB006_1352; 3-isopropylmalate/(R)-2-methylmalate dehydratase small subunit: MicB006_1353. Then: (2R,3S)-3-Isopropylmalate <=> 2-Isopropylmaleate + H2O (R04001, EC 4.2.1.33). Catalysed by 3-isopropylmalate/(R)-2-methylmalate dehydratase large subunit: MicB006_1352; 3-isopropylmalate/(R)-2-methylmalate dehydratase small subunit: MicB006_1353.
3) (2R,3S)-3-Isopropylmalate => 4-Methyl-2-oxopentanoate. (2R,3S)-3-Isopropylmalate + NAD+ <=> (2S)-2-Isopropyl-3-oxosuccinate + NADH + H+ (R04426, EC 1.1.1.85). Catalysed by 3-isopropylmalate dehydrogenase: MicB006_1328, MicB006_4108. Then: 4-Methyl-2-oxopentanoate + CO2 <=> (2S)-2-Isopropyl-3-oxosuccinate (R01652). Non-enzymatic.

[Isoleucine biosynthesis, pyruvate => 2-oxobutanoate (module M00535, partly present)]
1) Pyruvate => (R)-2-Methylmalate. Reaction R07399. No gene is listed for this step.
2) (R)-2-Methylmalate => 2-Methylmaleate. (R)-2-Methylmalate <=> 2-Methylmaleate + H2O (R03896, EC 4.2.1.35). Catalysed by 3-isopropylmalate/(R)-2-methylmalate dehydratase large subunit: MicB006_1352; 3-isopropylmalate/(R)-2-methylmalate dehydratase small subunit: MicB006_1353.
3) 2-Methylmaleate => D-erythro-3-Methylmalate. 2-Methylmaleate + H2O <=> D-erythro-3-Methylmalate (R03898, EC 4.2.1.35). Catalysed by 3-isopropylmalate/(R)-2-methylmalate dehydratase large subunit: MicB006_1352; 3-isopropylmalate/(R)-2-methylmalate dehydratase small subunit: MicB006_1353.
4) D-erythro-3-Methylmalate => 2-Oxobutanoate. 2-Oxobutanoate + CO2 + NADH + H+ <=> D-erythro-3-Methylmalate + NAD+ (R00994, EC 1.1.1.85). Catalysed by 3-isopropylmalate dehydrogenase: MicB006_1328, MicB006_4108.

[Further reactions]
  L-Threonine => 2-Oxobutanoate. L-Threonine <=> 2-Oxobutanoate + Ammonia (R00996, EC 4.3.1.19). Catalysed by threonine dehydratase: MicB006_0977, MicB006_3649, MicB006_0334.
  L-Leucine <=> 4-Methyl-2-oxopentanoate. L-Leucine + 2-Oxoglutarate <=> 4-Methyl-2-oxopentanoate + L-Glutamate (R01090, EC 2.6.1.42). Catalysed by branched-chain amino acid aminotransferase: MicB006_1329.

[Modules complete in this genome]
  Valine/isoleucine biosynthesis, pyruvate => valine / 2-oxobutanoate => isoleucine (M00019)
  Isoleucine biosynthesis, threonine => 2-oxobutanoate => isoleucine (M00570)
  Leucine biosynthesis, 2-oxoisovalerate => 2-oxoisocaproate (M00432)
